Chloroalkane and chloroalkene degradation in Gluconobacter oxydans H24
Subsystem of Path2Models BMID000000142172, a genome-scale metabolic model of Gluconobacter oxydans H24. It holds 6 reactions and 7 genes.
The model assigns no subsystems; reactions are grouped by the KEGG pathway of their KEGG reaction, so a group may be only a fragment of its pathway. Arrows are two-way because the pipeline did not curate directions.

1. Chloroacetic acid halidohydrolase, EC 3.8.1.10, 3.8.1.2, 3.8.1.3, 3.8.1.9
   H(+) + glycolate + Cl(-) ⇌ chloroacetate + H2O  (intracellular)
   Genes: B932_1836
   KEGG R05287

2. 2-chloroethanol:cytochrome c oxidoreductase, EC 1.1.2.8
   2 H(+) + chloroacetaldehyde + 2 ferrocytochrome c ⇌ 2 ferricytochrome c + 2-chloroethanol  (intracellular)
   Genes: B932_1062
   KEGG R05285

3. 2-chloroethanol:cytochrome c oxidoreductase, EC 1.1.2.7
   2 H(+) + 2 a reduced cytochrome cL + chloroacetaldehyde ⇌ 2-chloroethanol + 2 Cytochrome cL  (intracellular)
   Genes: B932_1062
   KEGG R09128

4. trans-3-Chloro-2-propene-1-ol:NAD+ oxidoreductase, EC 1.1.1.1
   H(+) + NADH(2-) + trans-3-Chloroallyl aldehyde ⇌ 3-chloroprop-2-en-1-ol + NAD(+)  (intracellular)
   Genes: B932_2071 or B932_2072 or B932_3501 or B932_3575
   KEGG R05233

5. cis-3-chloro-2-propene-1-ol:NAD+ oxidoreductase, EC 1.1.1.1
   H(+) + NADH(2-) + cis-3-Chloroallyl aldehyde ⇌ cis-3-chloroprop-2-en-1-ol + NAD(+)  (intracellular)
   Genes: B932_2071 or B932_2072 or B932_3501 or B932_3575
   KEGG R05234

6. Formaldehyde:NAD+ oxidoreductase, EC 1.2.1.22, 1.2.1.24, 1.2.1.3, 1.2.1.32, 1.2.1.46, 1.5.1.12
   H2O + formaldehyde + NAD(+) ⇌ 2 H(+) + NADH(2-) + formate  (intracellular)
   Genes: B932_0210
   KEGG R00604